Carbon fixation pathways in prokaryotes - Salmonella enterica subsp. enterica serovar Paratyphi C
KEGG pathway sei00720
Organism: Salmonella enterica subsp. enterica serovar Paratyphi C (Prokaryotes > Bacteria > Enterobacteria > Salmonella)
Derived from the reference map by orthology, which does not show that the pathway is active here.
Class: Metabolism > Energy metabolism

Carbon fixation is an important pathway for autotrophs living in various environments. Plants and cyanobacteria fix CO2 as organic compounds using solar energy mainly by the reductive pentose phosphate cycle (also called Calvin cycle, Calvin-Benson cycle, or Calvin-Benson-Bassham cycle). There are, at least, five additional carbon fixation pathways known to exist in autotrophic bacteria and archaea, which differ in reducing compounds, energy source, and oxygen sensitivity of enzymes. (i) The reductive citric acid cycle (Arnon-Buchanan cycle) is found in microaerophiles and anaerobes, such as green sulfur bacteria. In one complete turn of this cycle, four molecules of CO2 are fixed by the enzymes that are sensitive to oxygen, resulting in the production of one molecule of oxaloacetate, which is itself an intermediate of the cycle. (ii) The reductive acetyl-CoA pathway (Wood-Ljungdahl pathway) is found in strictly anaerobic bacteria and archaea (Proteobacteria, Planctomycetes, Spirochaetes, and Euryarchaeota), some of which are methane-forming. A bifunctional enzyme, carbon monoxide dehydrogenase/acetyl-CoA synthase, catalyzes the reactions from CO2 to CO and from CO2 to a methyl group, and then to generate acetyl-CoA. (iii) The 3-hydroxypropionate bicycle is found in some green non-sulphur bacteria of the family Chloroflexaceae. In one complete turn of this bicycle, three molecules of bicarbonate are converted into one molecule of pyruvate. In addition, this bicycle provides the secondary benefit of useful intermediates for biosynthesis: acetyl-CoA, glyoxylate, and succinyl-CoA. (iv) The hydroxypropionate-hydroxybutyrate cycle is found in aerobic Crenarchaeota, Acidianus, Metallosphaera, and Sulfolobales. Some of the intermediates and the carboxylation reactions are the same as in the 3-hydroxypropionate bicycle. One complete turn of this cycle generates two molecules of acetyl-CoA, one of which is reutilized in the the cycle and the other is removed for cell material biosynthesis. (v) The dicarboxylate-hydroxybutyrate cycle was named after its intermediates: succinate (a kind of dicarboxylate) and hydroxybutyrate. This cycle has been found only in Ignicoccus hospitals, a strictly anaerobic hyperthermophilic archaea. Recent genome study suggests that this cycle may exist in Desulfurococcales (to which Ignicoccus belongs) and Thermoproteales (a taxon close to the origin of archaea). The first half of the cycle, from acetyl-CoA to succinate-CoA, corresponds to the reductive citric acid cycle and the latter half of the cycle, from succinate-CoA to two molecules of acetyl-CoA, corresponds to the hydroxypropionate-hydroxybutyrate cycle.

Phosphate acetyltransferase-acetate kinase pathway, acetyl-CoA => acetate (module M00579, complete in this genome)
Step 1: Acetyl-CoA <=> Acetyl phosphate. Acetyl-CoA + Orthophosphate <=> CoA + Acetyl phosphate (R00230, EC 2.3.1.8). Catalysed by phosphate acetyltransferase: pta (SPC_1369).
Step 2: Acetyl phosphate <=> Acetate. ATP + Acetate <=> ADP + Acetyl phosphate (R00315, EC 2.7.2.1). Catalysed by acetate kinase: ackA (SPC_1370).

Reductive citrate cycle (Arnon-Buchanan cycle) (module M00173, partly present)
Step 1: Acetyl-CoA => Pyruvate. 2 Reduced ferredoxin + Acetyl-CoA + CO2 + 2 H+ <=> 2 Oxidized ferredoxin + Pyruvate + CoA (R01196, EC 1.2.7.1). Catalysed by pyruvate-ferredoxin/flavodoxin oxidoreductase: nifJ (SPC_2084). Alternatively: Pyruvate + CoA + Oxidized flavodoxin <=> Acetyl-CoA + CO2 + Reduced flavodoxin (R10866, EC 1.2.8.1). Catalysed by pyruvate-ferredoxin/flavodoxin oxidoreductase: nifJ.
Step 2: Pyruvate => Phosphoenolpyruvate. ATP + Pyruvate + H2O <=> AMP + Phosphoenolpyruvate + Orthophosphate (R00199, EC 2.7.9.2). Catalysed by pyruvate, water dikinase: ppsA (SPC_2381).
Step 3: Phosphoenolpyruvate => Oxaloacetate. Orthophosphate + Oxaloacetate <=> H2O + Phosphoenolpyruvate + CO2 (R00345, EC 4.1.1.31). Catalysed by phosphoenolpyruvate carboxylase: ppc (SPC_4228).
Step 4: Oxaloacetate => (S)-Malate. (S)-Malate + NAD+ <=> Oxaloacetate + NADH + H+ (R00342, EC 1.1.1.37). Catalysed by malate dehydrogenase: mdh (SPC_3429).
Step 5: (S)-Malate <=> Fumarate. (S)-Malate <=> Fumarate + H2O (R01082, EC 4.2.1.2). Catalysed by fumarate hydratase D: ydhZ (SPC_2341); fumarate hydratase, class I: fumA (SPC_2263), fumB (SPC_4363); fumarate hydratase subunit alpha: SPC_0758; fumarate hydratase subunit beta: SPC_0757; fumarate hydratase, class II: fumC (SPC_2262).
Step 6: Fumarate <=> Succinate. Quinone + Succinate <=> Hydroquinone + Fumarate (R02164, EC 1.3.5.1). Catalysed by succinate dehydrogenase flavoprotein subunit: sdhA (SPC_0731); succinate dehydrogenase iron-sulfur subunit: sdhB (SPC_0732); succinate dehydrogenase cytochrome b subunit: sdhC (SPC_0729); succinate dehydrogenase membrane anchor subunit: sdhD (SPC_0730); succinate dehydrogenase flavoprotein subunit: frdA (SPC_4493); succinate dehydrogenase iron-sulfur subunit: frdB (SPC_4492); succinate dehydrogenase subunit C: frdC (SPC_4491); succinate dehydrogenase subunit D: frdD (SPC_4490).
Step 7: Succinate => Succinyl-CoA. ATP + Succinate + CoA <=> ADP + Orthophosphate + Succinyl-CoA (R00405, EC 6.2.1.5). Catalysed by succinyl-CoA synthetase alpha subunit: sucD (SPC_0736); succinyl-CoA synthetase beta subunit: sucC (SPC_0735).
Step 8: Succinyl-CoA => 2-Oxoglutarate. Reaction R01197. No gene is listed for this step.
Step 9: 2-Oxoglutarate => Isocitrate. Isocitrate + NADP+ <=> 2-Oxoglutarate + CO2 + NADPH + H+ (R00267, EC 1.1.1.42). Catalysed by isocitrate dehydrogenase: icdA (SPC_2506).
Step 10: Isocitrate => cis-Aconitate. Isocitrate <=> cis-Aconitate + H2O (R01900, EC 4.2.1.3). Catalysed by aconitate hydratase 2 / 2-methylisocitrate dehydratase: acnB (SPC_0170); aconitate hydratase A / 2-methylisocitrate dehydratase: acnA (SPC_2019).
Step 11: cis-Aconitate => Citrate. Citrate <=> cis-Aconitate + H2O (R01325, EC 4.2.1.3). Catalysed by aconitate hydratase 2 / 2-methylisocitrate dehydratase: acnB; aconitate hydratase A / 2-methylisocitrate dehydratase: acnA.
Step 12: Citrate => (3S)-Citryl-CoA. Reaction R01322. No gene is listed for this step.
Step 13: (3S)-Citryl-CoA => Oxaloacetate + Acetyl-CoA. Reaction R00354. No gene is listed for this step.

Further reactions
Acetyl-CoA => Malonyl-CoA. ATP + Acetyl-CoA + HCO3- <=> ADP + Orthophosphate + Malonyl-CoA (R00742, EC 6.4.1.2). Catalysed by acetyl-CoA carboxylase, biotin carboxylase subunit: accC (SPC_3451); acetyl-CoA carboxylase carboxyl transferase subunit alpha: accA (SPC_0248); acetyl-CoA carboxylase carboxyl transferase subunit beta: accD (SPC_1339); acetyl-CoA carboxylase biotin carboxyl carrier protein: accB (SPC_3450).
3-Methylfumaryl-CoA => (3S)-Citramalyl-CoA. 3-Methylfumaryl-CoA + H2O <=> (3S)-Citramalyl-CoA (R09282, EC 4.2.1.153). Catalysed by 3-methylfumaryl-CoA hydratase: SPC_0855.
Acetoacetyl-CoA => Acetyl-CoA. 2 Acetyl-CoA <=> CoA + Acetoacetyl-CoA (R00238, EC 2.3.1.9). Catalysed by acetyl-CoA C-acetyltransferase: yqeF (SPC_3078).
10-Formyltetrahydrofolate => 5,10-Methenyltetrahydrofolate. 5,10-Methenyltetrahydrofolate + H2O <=> 10-Formyltetrahydrofolate + H+ (R01655, EC 3.5.4.9). Catalysed by methylenetetrahydrofolate dehydrogenase (NADP+) / methenyltetrahydrofolate cyclohydrolase: folD (SPC_0556).
5,10-Methenyltetrahydrofolate => 5,10-Methylenetetrahydrofolate. 5,10-Methylenetetrahydrofolate + NADP+ <=> 5,10-Methenyltetrahydrofolate + NADPH (R01220, EC 1.5.1.5). Catalysed by methylenetetrahydrofolate dehydrogenase (NADP+) / methenyltetrahydrofolate cyclohydrolase: folD.
5,10-Methylenetetrahydrofolate => 5-Methyltetrahydrofolate. 5-Methyltetrahydrofolate + NAD+ <=> 5,10-Methylenetetrahydrofolate + NADH + H+ (R07168, EC 1.5.1.54). Catalysed by methylenetetrahydrofolate reductase (NADH): metF (SPC_4215).
Acetate => Acetyl-CoA. ATP + Acetate + CoA <=> AMP + Diphosphate + Acetyl-CoA (R00235, EC 6.2.1.1). Catalysed by acetyl-CoA synthetase: acs (SPC_4339).

Compounds on the reference map, across all species
CO2; Pyruvate; Acetyl-CoA; 2-Oxoglutarate; Acetate; Oxaloacetate; Succinate; Glyoxylate; Formate; Phosphoenolpyruvate; Malonyl-CoA; Succinyl-CoA; Propanoyl-CoA; Tetrahydrofolate; Fumarate; 5,10-Methylenetetrahydrofolate; (S)-Malate; Citrate; 3-Oxopropanoate; Acetyl phosphate; Succinate semialdehyde; 10-Formyltetrahydrofolate; CO; HCO3-; Isocitrate; Acetoacetyl-CoA; cis-Aconitate; 5-Methyltetrahydrofolate; 5,10-Methenyltetrahydrofolate; (3S)-Citryl-CoA; (S)-Methylmalonyl-CoA; Crotonoyl-CoA; Propenoyl-CoA; 4-Hydroxybutanoic acid; (3S)-Citramalyl-CoA; 3-Hydroxypropanoate; (S)-3-Hydroxybutanoyl-CoA; (R)-Methylmalonyl-CoA; L-Malyl-CoA; 3-Hydroxypropionyl-CoA; L-erythro-3-Methylmalyl-CoA; 2-Methylfumaryl-CoA; 4-Hydroxybutyryl-CoA; 3-Methylfumaryl-CoA

Modules complete in this genome
Phosphate acetyltransferase-acetate kinase pathway, acetyl-CoA => acetate (M00579)

Related pathways
Carbon fixation by Calvin cycle
